Lactobacillus collinoides DSM 20515 = JCM 1123 (Tjmoutinho/Lactobacillus): Reactions with no subsystem (part 1 of 2)
Organism: Secundilactobacillus collinoides DSM 20515 = JCM 1123
304 reactions and 357 genes.

1. N-Acyl-L-aspartate amidohydrolase, EC 3.5.1.15
   H2O + N-Acyl-L-aspartate <=> L-Aspartate + Carboxylic acid  (cytosol)
   Genes: 1423733_._3_._peg_._1976

2. aminopeptidase, EC 3.4.13.18
   H2O + gly-asp-L <=> Glycine + L-Aspartate  (cytosol)
   Genes: (1423733_._3_._peg_._1031 or 1423733_._3_._peg_._1032 or 1423733_._3_._peg_._611) or 1423733_._3_._peg_._37

3. Gly-Phe aminopeptidase, EC 3.4.11.2
   H2O + Gly-Phe <=> Glycine + L-Phenylalanine  (cytosol)
   Genes: (1423733_._3_._peg_._1031 or 1423733_._3_._peg_._1032 or 1423733_._3_._peg_._611) or 1423733_._3_._peg_._37

4. aminopeptidase, EC 3.4.13.18
   H2O + L-alanylglycine <=> Glycine + L-Alanine  (cytosol)
   Genes: (1423733_._3_._peg_._1031 or 1423733_._3_._peg_._1032 or 1423733_._3_._peg_._611) or 1423733_._3_._peg_._37

5. Gly-Try aminopeptidase, EC 3.4.11.2
   H2O + Gly-Tyr <=> Glycine + L-Tyrosine  (cytosol)
   Genes: (1423733_._3_._peg_._1031 or 1423733_._3_._peg_._1032 or 1423733_._3_._peg_._611) or 1423733_._3_._peg_._37

6. aminopeptidase, EC 3.4.13.18
   H2O + Gly-Gln <=> Glycine + L-Glutamine  (cytosol)
   Genes: (1423733_._3_._peg_._1031 or 1423733_._3_._peg_._1032 or 1423733_._3_._peg_._611) or 1423733_._3_._peg_._37

7. Gly-Cys aminopeptidase, EC 3.4.11.2
   H2O + Gly-Cys <=> Glycine + L-Cysteine  (cytosol)
   Genes: (1423733_._3_._peg_._1031 or 1423733_._3_._peg_._1032 or 1423733_._3_._peg_._611) or 1423733_._3_._peg_._37

8. methionyl aminopeptidase
   H2O + gly-glu-L <=> L-Glutamate + Glycine  (cytosol)
   Genes: (1423733_._3_._peg_._1031 or 1423733_._3_._peg_._1032 or 1423733_._3_._peg_._611) or 1423733_._3_._peg_._37

9. 10-Formyltetrahydrofolate:L-glutamate ligase (ADP-forming), EC 6.3.2.12, 6.3.2.17
   ATP + L-Glutamate + 10-Formyltetrahydrofolate => ADP + Phosphate + H+ + 10-Formyl-THF-L-glutamate  (cytosol)
   Genes: (1423733_._3_._peg_._2536 or 1423733_._3_._peg_._2537 or 1423733_._3_._peg_._942) and (1423733_._3_._peg_._2536 or 1423733_._3_._peg_._2537 or 1423733_._3_._peg_._942)

10. methionyl aminopeptidase
   H2O + ala-L-glu-L <=> L-Glutamate + L-Alanine  (cytosol)
   Genes: (1423733_._3_._peg_._1031 or 1423733_._3_._peg_._1032 or 1423733_._3_._peg_._611) or 1423733_._3_._peg_._37

11. 4-Hydroxy-L-glutamate:2-oxoglutarate aminotransferase, EC 2.6.1.23
   2-Oxoglutarate + 4-Hydroxy-L-glutamate <=> L-Glutamate + 4-Hydroxy-2-oxoglutarate  (cytosol)
   Genes: 1423733_._3_._peg_._1012 or 1423733_._3_._peg_._127 or 1423733_._3_._peg_._187 or 1423733_._3_._peg_._1977 or 1423733_._3_._peg_._1978 or 1423733_._3_._peg_._2072 or 1423733_._3_._peg_._2692 or 1423733_._3_._peg_._4186 or 1423733_._3_._peg_._621 or 1423733_._3_._peg_._916 or 1423733_._3_._peg_._960

12. ATP:L-glutamate 1-phosphotransferase, EC 2.7.2.13
   ATP + L-Glutamate + H+ <=> ADP + L-Glutamyl 1-phosphate  (cytosol)
   Genes: 1423733_._3_._peg_._2991 or 1423733_._3_._peg_._2992

13. GramPositiveBiomass auto biomass
   41.2914 ATP + 0.00793966 NAD + 0.00793966 NADP + 0.00793966 CoA + 0.00793966 FAD + 0.00793966 Pyridoxal phosphate + 0.00793966 S-Adenosyl-L-methionine + 0.261005 L-Glutamate + 0.00793966 Heme + 0.00793966 Mn2+ + 0.409331 Glycine + 0.00793966 Zn2+ + 0.267561 L-Alanine + 0.0424026 GTP + 0.323695 L-Lysine + 0.148326 L-Aspartate + 0.00793966 GSH + 0.00793966 Sulfate + 0.193398 L-Arginine + 0.0261242 CTP + 0.261005 L-Glutamine + 0.216753 L-Serine + 0.00793966 TPP + 0.00793966 Cu2+ + 0.113498 L-Methionine + 0.0282247 UTP + 0.00793966 Ca2+ + 0.0544956 L-Tryptophan + 0.176189 L-Phenylalanine + 41.257 H+ + 0.11104 L-Tyrosine + 0.056954 L-Cysteine + 0.00793966 Tetrahydrofolate + 0.00793966 Cl- + 0.34746 L-Leucine + 0.0144773 dATP + 0.00793966 Putrescine + 0.0819482 L-Histidine + 0.161028 L-Proline + 0.148326 L-Asparagine + 0.00793966 Co2+ + 0.307716 L-Valine + 0.186842 L-Threonine + 0.00793966 Calomide + 0.00793966 10-Formyltetrahydrofolate + 0.00793966 K+ + 0.00793966 Riboflavin + 0.0123972 dGTP + 0.00793966 Mg + 0.00793966 Spermidine + 0.270429 L-Isoleucine + 0.00793966 5-Methyltetrahydrofolate + 0.0123972 dCTP + 0.0144773 TTP + 0.00793966 Siroheme + 0.00180606 Bactoprenyl diphosphate + 0.00793966 Fe2+ + 0.00793966 fe3 + 0.00180606 tcam + 0.00793966 ACP + 0.00793966 2-Demethylmenaquinone 8 + 0.00793966 Menaquinone 8 + 0.00858713 phosphatidylethanolamine dioctadecanoyl + 0.00858713 Phosphatidylglycerol dioctadecanoyl + 0.00793966 Ubiquinone-8 + 0.00180606 Peptidoglycan polymer (n subunits) + 0.00180606 glycerol teichoic acid (n=45), linked, unsubstituted + 0.00180606 glycerol teichoic acid (n=45), linked, D-ala substituted + 0.00180606 glycerol teichoic acid (n=45), linked, glucose substituted + 0.00858713 Diisoheptadecanoylphosphatidylethanolamine + 0.00858713 Dianteisoheptadecanoylphosphatidylethanolamine + 0.00858713 Diisoheptadecanoylphosphatidylglycerol + 0.00858713 Dianteisoheptadecanoylphosphatidylglycerol + 0.00180606 Stearoyllipoteichoic acid (n=24), linked, unsubstituted + 0.00180606 Isoheptadecanoyllipoteichoic acid (n=24), linked, unsubstituted + 0.00180606 Anteisoheptadecanoyllipoteichoic acid (n=24), linked, unsubstituted + 0.00180606 Stearoyllipoteichoic acid (n=24), linked, glucose substituted + 0.00180606 Isoheptadecanoyllipoteichoic acid (n=24), linked, glucose substituted + 0.00180606 Anteisoheptadecanoyllipoteichoic acid (n=24), linked, glucose substituted + 0.00180606 Stearoyllipoteichoic acid (n=24), linked, N-acetyl-D-glucosamine + 0.00180606 Isoheptadecanoyllipoteichoic acid (n=24), linked, N-acetyl-D-glucosamine + 0.00180606 Anteisoheptadecanoyllipoteichoic acid (n=24), linked, N-acetyl-D-glucosamine + 0.00180606 Stearoyllipoteichoic acid (n=24), linked, D-alanine substituted + 0.00180606 Isoheptadecanoyllipoteichoic acid (n=24), linked, D-alanine substituted + 0.00180606 Anteisoheptadecanoyllipoteichoic acid (n=24), linked, D-alanine substituted + 0.00858713 Stearoylcardiolipin (B. subtilis) + 0.00858713 Isoheptadecanoylcardiolipin (B. subtilis) + 0.00858713 Anteisoheptadecanoylcardiolipin (B. subtilis) + Protein biosynthesis + DNA replication + RNA transcription => 45.354 H2O + 41.257 ADP + 41.2491 Phosphate + 0.184895 PPi + 0.00793966 Dimethylbenzimidazole + 0.00793966 Cobinamide + Biomass + 0.00793966 apo-ACP + 0.00722423 Peptidoglycan polymer (n-1 subunits)  (cytosol)

14. Teichoic acid (glucose substituted) export, EC 3.6.3.40
   Prenol-45n teichoic acid-glucose substituted + Peptidoglycan polymer (n-1 subunits) <=> H+ + Undecaprenylphosphate + glycerol teichoic acid (n=45), linked, glucose substituted  (cytosol)
   Genes: 1423733_._3_._peg_._4454 and 1423733_._3_._peg_._4729

15. Teichoic acid (unsubstituted) export, EC 3.6.3.40
   Prenol-45n teichoic acid + Peptidoglycan polymer (n-1 subunits) <=> H+ + Undecaprenylphosphate + glycerol teichoic acid (n=45), linked, unsubstituted  (cytosol)
   Genes: 1423733_._3_._peg_._4454 and 1423733_._3_._peg_._4729

16. Teichoic acid (D-alanine substituted) export, EC 3.6.3.40
   Prenol-45n teichoic acid-alanine substituted + Peptidoglycan polymer (n-1 subunits) <=> H+ + Undecaprenylphosphate + glycerol teichoic acid (n=45), linked, D-ala substituted  (cytosol)
   Genes: 1423733_._3_._peg_._4454 and 1423733_._3_._peg_._4729

17. Peptidoglycan subunit synthesis
   Undecaprenyl-diphospho-N-acetylmuramoyl--N-acetylglucosamine-L-ala-D-glu-meso-2-6-diaminopimeloyl-D-ala-D-ala + Peptidoglycan polymer (n-1 subunits) <=> Bactoprenyl diphosphate + Peptidoglycan polymer (n subunits)  (cytosol)
   Genes: 1423733_._3_._peg_._131 or 1423733_._3_._peg_._132 or 1423733_._3_._peg_._4424 or 1423733_._3_._peg_._4425 or 1423733_._3_._peg_._4426

18. methionyl aminopeptidase
   H2O + ala-L-Thr-L <=> L-Alanine + L-Threonine  (cytosol)
   Genes: (1423733_._3_._peg_._1031 or 1423733_._3_._peg_._1032 or 1423733_._3_._peg_._611) or 1423733_._3_._peg_._37

19. aminopeptidase, EC 3.4.13.18
   H2O + Ala-Gln <=> L-Alanine + L-Glutamine  (cytosol)
   Genes: (1423733_._3_._peg_._1031 or 1423733_._3_._peg_._1032 or 1423733_._3_._peg_._611) or 1423733_._3_._peg_._37

20. aminopeptidase, EC 3.4.13.18
   H2O + ala-L-asp-L <=> L-Alanine + L-Aspartate  (cytosol)
   Genes: (1423733_._3_._peg_._1031 or 1423733_._3_._peg_._1032 or 1423733_._3_._peg_._611) or 1423733_._3_._peg_._37

21. aminopeptidase, EC 3.4.13.18
   H2O + Ala-His <=> L-Alanine + L-Histidine  (cytosol)
   Genes: (1423733_._3_._peg_._1031 or 1423733_._3_._peg_._1032 or 1423733_._3_._peg_._611) or 1423733_._3_._peg_._37

22. methionyl aminopeptidase
   H2O + H+ + met-L-ala-L <=> L-Alanine + L-Methionine  (cytosol)
   Genes: (1423733_._3_._peg_._1031 or 1423733_._3_._peg_._1032 or 1423733_._3_._peg_._611) or 1423733_._3_._peg_._37

23. aminopeptidase, EC 3.4.13.18
   H2O + Gly-Met <=> Glycine + L-Methionine  (cytosol)
   Genes: (1423733_._3_._peg_._1031 or 1423733_._3_._peg_._1032 or 1423733_._3_._peg_._611) or 1423733_._3_._peg_._37

24. Gly-Leu aminopeptidase, EC 3.4.11.2
   H2O + Gly-Leu <=> Glycine + L-Leucine  (cytosol)
   Genes: (1423733_._3_._peg_._1031 or 1423733_._3_._peg_._1032 or 1423733_._3_._peg_._611) or 1423733_._3_._peg_._37

25. Glycodeoxycholate amidohydrolase, EC 3.5.1.24
   H2O + Glycodeoxycholate <=> Glycine + Deoxycholate  (cytosol)
   Genes: 1423733_._3_._peg_._4443

26. methionyl aminopeptidase
   H2O + gly-asn-L <=> Glycine + L-Asparagine  (cytosol)
   Genes: (1423733_._3_._peg_._1031 or 1423733_._3_._peg_._1032 or 1423733_._3_._peg_._611) or 1423733_._3_._peg_._37

27. Taurodeoxycholate amidohydrolase, EC 3.5.1.24
   H2O + Taurodeoxycholate <=> Taurine + Deoxycholate  (cytosol)
   Genes: 1423733_._3_._peg_._4443

28. L-Histidinol:NAD+ oxidoreductase, EC 1.1.1.23
   H2O + 2 NAD + L-Histidinol <=> 2 NADH + 3 H+ + L-Histidine  (cytosol)
   Genes: 1423733_._3_._peg_._3405

29. thiazole phosphate synthesis
   ATP + L-Tyrosine + L-Cysteine + 1-deoxy-D-xylulose5-phosphate => H2O + CO2 + PPi + AMP + L-Alanine + 2 H+ + 4-Methyl-5--2-phosphoethyl-thiazole + 4-Hydroxy-benzylalcohol  (cytosol)
   Genes: 1423733_._3_._peg_._1920 and 1423733_._3_._peg_._788

30. O-Succinyl-L-homoserine succinate-lyase (adding cysteine), EC 2.5.1.48
   Succinate + H+ + Cystathionine <=> L-Cysteine + O-Succinyl-L-homoserine  (cytosol)
   Genes: 1423733_._3_._peg_._859

31. O-Acylcarnitine acylhydrolase, EC 3.1.1.28
   H2O + O-Acylcarnitine <=> Carboxylic acid + H+ + Carnitine  (cytosol)
   Genes: 1423733_._3_._peg_._1080

32. FACOAL160(ISO), EC 6.2.1.3
   ATP + CoA + fa6 => PPi + AMP + fa6coa  (cytosol)
   Genes: 1423733_._3_._peg_._2283

33. 14-methyl-pentadecanoyl-ACP:[acyl-carrier-protein] transferase, EC 2.3.1.0
   CoA + 2 H+ + 14-methyl-pentadecanoyl-ACP <=> fa6coa + ACP  (cytosol)
   Genes: 1423733_._3_._peg_._26

34. [Acyl-carrier-protein] acetyltransferase
   CoA + Myristoyl-ACP <=> Myristoyl-CoA + ACP  (cytosol)
   Genes: 1423733_._3_._peg_._26

35. stearyl-ACP:[acyl-carrier-protein] transferase, EC 2.3.1.3
   CoA + H+ + Octodecanoyl-ACP <=> strcoa + ACP  (cytosol)
   Genes: 1423733_._3_._peg_._26

36. 13-methyl-tetra-decanoyl-ACP:[acyl-carrier-protein] transferase, EC 2.3.1.0
   CoA + 2 H+ + 13-methyl-tetra-decanoyl-ACP <=> fa3coa + ACP  (cytosol)
   Genes: 1423733_._3_._peg_._26

37. 2-methylbutanoyl-CoA:[acyl-carrier-protein] transferase, EC 2.3.1.0
   2-Methylbutyryl-CoA + ACP <=> CoA + H+ + 2-methylbutyryl-ACP  (cytosol)
   Genes: 1423733_._3_._peg_._26

38. 4-methyl-3-oxo-hexanoyl-ACP:malonyl-[acyl-carrier-protein] C-acyltransferase (decarboxylating), EC 2.3.1.0
   Malonyl-acyl-carrierprotein- + 2-methylbutyryl-ACP => CO2 + ACP + 4-methyl-3-oxo-hexanoyl-ACP  (cytosol)
   Genes: 1423733_._3_._peg_._23 and 1423733_._3_._peg_._28

39. 2-methylpropionyl-CoA:[acyl-carrier-protein] transferase, EC 2.3.1.0
   Isobutyryl-CoA + ACP <=> CoA + H+ + isobutyryl-ACP  (cytosol)
   Genes: 1423733_._3_._peg_._26

40. 2-methylpropionyl-ACP:malonyl-[acyl-carrier-protein] C-acyltransferase (decarboxylating), EC 2.3.1.0
   Malonyl-acyl-carrierprotein- + isobutyryl-ACP => CO2 + ACP + 4-methyl-3-oxo-pentanoyl-ACP  (cytosol)
   Genes: 1423733_._3_._peg_._23 and 1423733_._3_._peg_._28

41. 14-methyl-hexa-decanoyl-ACP:[acyl-carrier-protein] transferase, EC 2.3.1.0
   CoA + 2 H+ + 14-methyl-hexa-decanoyl-ACP <=> fa12coa + ACP  (cytosol)
   Genes: 1423733_._3_._peg_._26

42. anteisoheptadecanoyl-glycerol-3-phosphate O-acyltransferase, EC 2.3.1.15
   Glycerol-3-phosphate + fa12coa => CoA + 1-anteisoheptadecanoyl-sn-glycerol 3-phosphate  (cytosol)

43. anteisoheptadecanoyl-1-acylglycerol-3-phosphate O-acyltransferase, EC 2.3.1.51
   fa12coa + 1-anteisoheptadecanoyl-sn-glycerol 3-phosphate => CoA + H+ + 1,2-dianteisoheptadecanoyl-sn-glycerol 3-phosphate  (cytosol)

44. anteisoheptadecanoyl-Diacylglycerol kinase, EC 2.7.1.107
   ATP + 1,2-Dianteisoheptadecanoyl-sn-glycerol <=> ADP + 1,2-dianteisoheptadecanoyl-sn-glycerol 3-phosphate  (cytosol)
   Genes: 1423733_._3_._peg_._3791

45. anteisoheptadecanoyl-phosphatidate cytidylyltransferase, EC 2.7.7.41
   CTP + 1,2-dianteisoheptadecanoyl-sn-glycerol 3-phosphate <=> PPi + H+ + CDP-1,2-dianteisoheptadecanoylglycerol  (cytosol)
   Genes: 1423733_._3_._peg_._3593 or 1423733_._3_._peg_._3594

46. anteisoheptadecanoyl-CDPdiacylglycerol:sn-glycerol-3-phosphate 3-phosphatidyltransferase, EC 2.7.8.5
   Glycerol-3-phosphate + CDP-1,2-dianteisoheptadecanoylglycerol <=> CMP + Dianteisoheptadecanoylphosphatidylglycerophosphate  (cytosol)
   Genes: 1423733_._3_._peg_._4281

47. anteisoheptadecanoyl-Phosphatidylglycerophosphate phosphohydrolase, EC 3.1.3.27
   H2O + Dianteisoheptadecanoylphosphatidylglycerophosphate => Phosphate + H+ + Dianteisoheptadecanoylphosphatidylglycerol  (cytosol)

48. anteisoheptadecanoyl-cardiolipin synthase
   2 Dianteisoheptadecanoylphosphatidylglycerol => Glycerol + Anteisoheptadecanoylcardiolipin (B. subtilis)  (cytosol)

49. Glycerophosphodiester phosphodiesterase (Glycerophosphoglycerol), EC 3.1.4.46
   H2O + Glycerophosphoglycerol <=> H+ + Glycerol-3-phosphate + Glycerol  (cytosol)
   Genes: 1423733_._3_._peg_._1336 or 1423733_._3_._peg_._1659 or 1423733_._3_._peg_._2818

50. isopentadecanoyl-CDPdiacylglycerol:sn-glycerol-3-phosphate 3-phosphatidyltransferase, EC 2.7.8.5
   Glycerol-3-phosphate + CDP-1,2-diisopentadecanoylglycerol <=> CMP + Diisopentadecanoylphosphatidylglycerophosphate  (cytosol)
   Genes: 1423733_._3_._peg_._4281

51. anteisopentadecanoyl-CDPdiacylglycerol:sn-glycerol-3-phosphate 3-phosphatidyltransferase, EC 2.7.8.5
   Glycerol-3-phosphate + CDP-1,2-dianteisopentadecanoylglycerol <=> CMP + Dianteisopentadecanoylphosphatidylglycerophosphate  (cytosol)
   Genes: 1423733_._3_._peg_._4281

52. Phosphatidylglycerol synthase (n-C16:0), EC 2.7.8.5
   Glycerol-3-phosphate + CDP-1,2-dihexadecanoylglycerol <=> CMP + Phosphatidylglycerophosphate dihexadecanoyl  (cytosol)
   Genes: 1423733_._3_._peg_._4281

53. Phosphatidylglycerol synthase (n-C18:1), EC 2.7.8.5
   Glycerol-3-phosphate + CDP-1,2-dioctadec-11-enoylglycerol <=> CMP + Phosphatidylglycerophosphate dioctadec-11-enoyl  (cytosol)
   Genes: 1423733_._3_._peg_._4281

54. isohexadecanoyl-CDPdiacylglycerol:sn-glycerol-3-phosphate 3-phosphatidyltransferase, EC 2.7.8.5
   Glycerol-3-phosphate + CDP-1,2-diisohexadecanoylglycerol <=> CMP + Diisohexadecanoylphosphatidylglycerophosphate  (cytosol)
   Genes: 1423733_._3_._peg_._4281

55. Phosphatidylglycerol synthase (n-C18:0), EC 2.7.8.5
   Glycerol-3-phosphate + CDP-1,2-dioctadecanoylglycerol <=> CMP + Phosphatidylglycerophosphate dioctadecanoyl  (cytosol)
   Genes: 1423733_._3_._peg_._4281

56. Phosphatidylglycerol synthase (n-C14:1), EC 2.7.8.5
   Glycerol-3-phosphate + CDP-1,2-ditetradec-7-enoylglycerol <=> CMP + Phosphatidylglycerophosphate ditetradec-7-enoyl  (cytosol)
   Genes: 1423733_._3_._peg_._4281

57. Phosphatidylglycerol synthase (n-C14:0), EC 2.7.8.5
   Glycerol-3-phosphate + CDP-1,2-ditetradecanoylglycerol <=> CMP + Phosphatidylglycerophosphate ditetradecanoyl  (cytosol)
   Genes: 1423733_._3_._peg_._4281

58. isoheptadecanoyl-CDPdiacylglycerol:sn-glycerol-3-phosphate 3-phosphatidyltransferase, EC 2.7.8.5
   Glycerol-3-phosphate + CDP-1,2-diisoheptadecanoylglycerol <=> CMP + Diisoheptadecanoylphosphatidylglycerophosphate  (cytosol)
   Genes: 1423733_._3_._peg_._4281

59. isoheptadecanoyl-Phosphatidylglycerophosphate phosphohydrolase, EC 3.1.3.27
   H2O + Diisoheptadecanoylphosphatidylglycerophosphate => Phosphate + H+ + Diisoheptadecanoylphosphatidylglycerol  (cytosol)

60. isoheptadecanoyl-cardiolipin synthase
   2 Diisoheptadecanoylphosphatidylglycerol => Glycerol + Isoheptadecanoylcardiolipin (B. subtilis)  (cytosol)

61. isotetradecanoyl-CDPdiacylglycerol:sn-glycerol-3-phosphate 3-phosphatidyltransferase, EC 2.7.8.5
   Glycerol-3-phosphate + CDP-1,2-diisotetradecanoylglycerol <=> CMP + Diisotetradecanoylphosphatidylglycerophosphate  (cytosol)
   Genes: 1423733_._3_._peg_._4281

62. Phosphatidylglycerol synthase (n-C12:0), EC 2.7.8.5
   Glycerol-3-phosphate + CDP-1,2-didodecanoylglycerol <=> CMP + Phosphatidylglycerophosphate didodecanoyl  (cytosol)
   Genes: 1423733_._3_._peg_._4281

63. Phosphatidylglycerol synthase (n-C16:1), EC 2.7.8.5
   Glycerol-3-phosphate + CDP-1,2-dihexadec-9-enoylglycerol <=> CMP + Phosphatidylglycerophosphate dihexadec-9-enoyl  (cytosol)
   Genes: 1423733_._3_._peg_._4281

64. Lysophospholipase L2 (2-acylglycerophosphotidate, n-C18:0), EC 3.1.1.5
   2 H+ + Glycerol-3-phosphate + ocdca => H2O + 2-octadecanoyl-sn-glycerol 3-phosphate  (cytosol)

65. Phospholipase A1 (phosphatidate, n-C18:0) (periplasm), EC 3.1.1.32
   H+ + ocdca + 2-octadecanoyl-sn-glycerol 3-phosphate => H2O + 1,2-dioctadecanoyl-sn-glycerol 3-phosphate  (cytosol)

66. CDP-diacylglycerol synthetase (n-C18:0), EC 2.7.7.41
   CTP + 1,2-dioctadecanoyl-sn-glycerol 3-phosphate <=> PPi + H+ + CDP-1,2-dioctadecanoylglycerol  (cytosol)
   Genes: 1423733_._3_._peg_._3593 or 1423733_._3_._peg_._3594

67. diacylglycerol kinase (n-C18:0), EC 2.7.1.107
   ATP + 1,2-Diacyl-sn-glycerol dioctadecanoyl <=> ADP + 1,2-dioctadecanoyl-sn-glycerol 3-phosphate  (cytosol)
   Genes: 1423733_._3_._peg_._3791

68. isoheptadecanoyl-glycerol-3-phosphate O-acyltransferase, EC 2.3.1.15
   Glycerol-3-phosphate + fa11coa => CoA + 1-isoheptadecanoyl-sn-glycerol 3-phosphate  (cytosol)

69. isoheptadecanoyl-1-acylglycerol-3-phosphate O-acyltransferase, EC 2.3.1.51
   fa11coa + 1-isoheptadecanoyl-sn-glycerol 3-phosphate => CoA + H+ + 1,2-diisoheptadecanoyl-sn-glycerol 3-phosphate  (cytosol)

70. isoheptadecanoyl-Diacylglycerol kinase, EC 2.7.1.107
   ATP + 1,2-Diisoheptadecanoyl-sn-glycerol <=> ADP + 1,2-diisoheptadecanoyl-sn-glycerol 3-phosphate  (cytosol)
   Genes: 1423733_._3_._peg_._3791

71. isoheptadecanoyl-phosphatidate cytidylyltransferase, EC 2.7.7.41
   CTP + 1,2-diisoheptadecanoyl-sn-glycerol 3-phosphate <=> PPi + H+ + CDP-1,2-diisoheptadecanoylglycerol  (cytosol)
   Genes: 1423733_._3_._peg_._3593 or 1423733_._3_._peg_._3594

72. isoheptadecanoyl-CDPdiacylglycerol-serine O-phosphatidyltransferase, EC 2.7.8.8
   L-Serine + CDP-1,2-diisoheptadecanoylglycerol => CMP + 2 H+ + Diisoheptadecanoylphosphatidylserine  (cytosol)

73. isoheptadecanoyl-phosphatidylserine decarboxylase, EC 4.1.1.65
   2 H+ + Diisoheptadecanoylphosphatidylserine => CO2 + Diisoheptadecanoylphosphatidylethanolamine  (cytosol)

74. anteisoheptadecanoyl-CDPdiacylglycerol-serine O-phosphatidyltransferase, EC 2.7.8.8
   L-Serine + CDP-1,2-dianteisoheptadecanoylglycerol => CMP + 2 H+ + Dianteisoheptadecanoylphosphatidylserine  (cytosol)

75. anteisoheptadecanoyl-phosphatidylserine decarboxylase, EC 4.1.1.65
   2 H+ + Dianteisoheptadecanoylphosphatidylserine => CO2 + Dianteisoheptadecanoylphosphatidylethanolamine  (cytosol)

76. 12-methyl-tetra-decanoyl-ACP:[acyl-carrier-protein] transferase, EC 2.3.1.0
   CoA + 2 H+ + 12-methyl-tetra-decanoyl-ACP <=> fa4coa + ACP  (cytosol)
   Genes: 1423733_._3_._peg_._26

77. 12-methyl-tridecanoyl-ACP:[acyl-carrier-protein] transferase, EC 2.3.1.0
   CoA + 2 H+ + 12-methyl-tridecanoyl-ACP <=> fa1coa + ACP  (cytosol)
   Genes: 1423733_._3_._peg_._26

78. 15-methyl-hexa-decanoyl-ACP:[acyl-carrier-protein] transferase, EC 2.3.1.0
   CoA + 2 H+ + 15-methyl-hexa-decanoyl-ACP <=> fa11coa + ACP  (cytosol)
   Genes: 1423733_._3_._peg_._26

79. 3-methylbutanoyl-CoA:[acyl-carrier-protein] transferase, EC 2.3.1.0
   Isovaleryl-CoA + ACP <=> CoA + H+ + isovaleryl-ACP  (cytosol)
   Genes: 1423733_._3_._peg_._26

80. 3-methylbutanoyl-ACP:malonyl-[acyl-carrier-protein] C-acyltransferase (decarboxylating), EC 2.3.1.0
   Malonyl-acyl-carrierprotein- + isovaleryl-ACP => CO2 + ACP + 5-methyl-3-oxo-hexanoyl-ACP  (cytosol)
   Genes: 1423733_._3_._peg_._23 and 1423733_._3_._peg_._28

81. 5-methyl-3-oxo-hexanoyl-ACP:NADP+ oxidoreductase, EC 1.1.1.0
   NADPH + H+ + 5-methyl-3-oxo-hexanoyl-ACP => NADP + 5-methyl-3-hydroxy-hexanoyl-ACP  (cytosol)

82. 5-methyl-3-hydroxy-hexanoyl-ACP hydro-lyase, EC 4.2.1.0
   5-methyl-3-hydroxy-hexanoyl-ACP => H2O + 5-methyl-trans-hex-2-enoyl-ACP  (cytosol)

83. 5-methyl-trans-hex-2-enoyl-ACP:NAD+ oxidoreductase (A-specific), EC 1.3.1.0
   NADH + H+ + 5-methyl-trans-hex-2-enoyl-ACP => NAD + 5-methyl-hexanoyl-ACP  (cytosol)
   Genes: 1423733_._3_._peg_._3679

84. 5-methyl-hexanoyl-ACP:malonyl-[acyl-carrier-protein] C-acyltransferase (decarboxylating), EC 2.3.1.0
   Malonyl-acyl-carrierprotein- + 5-methyl-hexanoyl-ACP => CO2 + ACP + 7-methyl-3-oxo-octanoyl-ACP  (cytosol)
   Genes: 1423733_._3_._peg_._23 and 1423733_._3_._peg_._28

85. 7-methyl-3-oxo-octanoyl-ACP:NADP+ oxidoreductase, EC 1.1.1.0
   NADPH + H+ + 7-methyl-3-oxo-octanoyl-ACP => NADP + 7-methyl-3-hydroxy-octanoyl-ACP  (cytosol)

86. 7-methyl-3-hydroxy-octanoyl-ACP hydro-lyase, EC 4.2.1.0
   7-methyl-3-hydroxy-octanoyl-ACP => H2O + 7-methyl-trans-oct-2-enoyl-ACP  (cytosol)

87. 7-methyl-trans-oct-2-enoyl-ACP:NAD+ oxidoreductase (A-specific), EC 1.3.1.0
   NADH + H+ + 7-methyl-trans-oct-2-enoyl-ACP => NAD + 7-methyl-octanoyl-ACP  (cytosol)
   Genes: 1423733_._3_._peg_._3679

88. 7-methyl-octanoyl-ACP:malonyl-[acyl-carrier-protein] C-acyltransferase (decarboxylating), EC 2.3.1.0
   Malonyl-acyl-carrierprotein- + 7-methyl-octanoyl-ACP => CO2 + ACP + 9-methyl-3-oxo-decanoyl-ACP  (cytosol)
   Genes: 1423733_._3_._peg_._23 and 1423733_._3_._peg_._28

89. 9-methyl-3-oxo-decanoyl-ACP:NADP+ oxidoreductase, EC 1.1.1.0
   NADPH + H+ + 9-methyl-3-oxo-decanoyl-ACP => NADP + 9-methyl-3-hydroxy-decanoyl-ACP  (cytosol)

90. 9-methyl-3-hydroxy-decanoyl-ACP hydro-lyase, EC 4.2.1.0
   9-methyl-3-hydroxy-decanoyl-ACP => H2O + 9-methyl-trans-dec-2-enoyl-ACP  (cytosol)

91. 9-methyl-trans-dec-2-enoyl-ACP:NAD+ oxidoreductase (A-specific), EC 1.3.1.0
   NADH + H+ + 9-methyl-trans-dec-2-enoyl-ACP => NAD + 9-methyl-decanoyl-ACP  (cytosol)
   Genes: 1423733_._3_._peg_._3679

92. 9-methyl-decanoyl-ACP:malonyl-[acyl-carrier-protein] C-acyltransferase (decarboxylating), EC 2.3.1.0
   Malonyl-acyl-carrierprotein- + 9-methyl-decanoyl-ACP => CO2 + ACP + 11-methyl-3-oxo-dodecanoyl-ACP  (cytosol)
   Genes: 1423733_._3_._peg_._23 and 1423733_._3_._peg_._28

93. 11-methyl-3-oxo-dodecanoyl-ACP:NADP+ oxidoreductase, EC 1.1.1.0
   NADPH + H+ + 11-methyl-3-oxo-dodecanoyl-ACP => NADP + 11-methyl-3-hydroxy-dodecanoyl-ACP  (cytosol)

94. 11-methyl-3-hydroxy-dodecanoyl-ACP hydro-lyase, EC 4.2.1.0
   11-methyl-3-hydroxy-dodecanoyl-ACP => H2O + 11-methyl-trans-dodec-2-enoyl-ACP  (cytosol)

95. 11-methyl-trans-dodec-2-enoyl-ACP:NAD+ oxidoreductase (A-specific), EC 1.3.1.0
   NADH + H+ + 11-methyl-trans-dodec-2-enoyl-ACP => NAD + 11-methyl-dodecanoyl-ACP  (cytosol)
   Genes: 1423733_._3_._peg_._3679

96. 11-methyl-dodecanoyl-ACP:malonyl-[acyl-carrier-protein] C-acyltransferase (decarboxylating), EC 2.3.1.0
   Malonyl-acyl-carrierprotein- + 11-methyl-dodecanoyl-ACP => CO2 + ACP + 13-methyl-3-oxo-tetra-decanoyl-ACP  (cytosol)
   Genes: 1423733_._3_._peg_._23 and 1423733_._3_._peg_._28

97. 13-methyl-3-oxo-tetra-decanoyl-ACP:NADP+ oxidoreductase, EC 1.1.1.0
   NADPH + H+ + 13-methyl-3-oxo-tetra-decanoyl-ACP => NADP + 13-methyl-3-hydroxy-tetra-decanoyl-ACP  (cytosol)

98. 13-methyl-3-hydroxy-tetra-decanoyl-ACP hydro-lyase, EC 4.2.1.0
   13-methyl-3-hydroxy-tetra-decanoyl-ACP => H2O + 13-methyl-trans-tetra-dec-2-enoyl-ACP  (cytosol)

99. 13-methyl-trans-tetra-dec-2-enoyl-ACP:NAD+ oxidoreductase (A-specific), EC 1.3.1.0
   NADH + H+ + 13-methyl-trans-tetra-dec-2-enoyl-ACP => NAD + 13-methyl-tetra-decanoyl-ACP  (cytosol)
   Genes: 1423733_._3_._peg_._3679

100. 13-methyl-tetra-decanoyl-ACP:malonyl-[acyl-carrier-protein] C-acyltransferase (decarboxylating), EC 2.3.1.0
   Malonyl-acyl-carrierprotein- + 13-methyl-tetra-decanoyl-ACP => CO2 + ACP + 15-methyl-3-oxo-hexa-decanoyl-ACP  (cytosol)
   Genes: 1423733_._3_._peg_._23 and 1423733_._3_._peg_._28

101. 15-methyl-3-oxo-hexa-decanoyl-ACP:NADP+ oxidoreductase, EC 1.1.1.0
   NADPH + H+ + 15-methyl-3-oxo-hexa-decanoyl-ACP => NADP + 15-methyl-3-hydroxy-hexa-decanoyl-ACP  (cytosol)

102. 15-methyl-3-hydroxy-hexa-decanoyl-ACP hydro-lyase, EC 4.2.1.0
   15-methyl-3-hydroxy-hexa-decanoyl-ACP => H2O + 15-methyl-trans-hexa-dec-2-enoyl-ACP  (cytosol)

103. 15-methyl-trans-hexa-dec-2-enoyl-ACP:NAD+ oxidoreductase (A-specific), EC 1.3.1.0
   NADH + H+ + 15-methyl-trans-hexa-dec-2-enoyl-ACP => NAD + 15-methyl-hexa-decanoyl-ACP  (cytosol)
   Genes: 1423733_._3_._peg_._3679

104. 4-methyl-3-oxo-hexanoyl-ACP:NADP+ oxidoreductase, EC 1.1.1.0
   NADPH + H+ + 4-methyl-3-oxo-hexanoyl-ACP => NADP + 4-methyl-3-hydroxy-hexanoyl-ACP  (cytosol)

105. 4-methyl-3-hydroxy-hexanoyl-ACP hydro-lyase, EC 4.2.1.0
   4-methyl-3-hydroxy-hexanoyl-ACP => H2O + 4-methyl-trans-hex-2-enoyl-ACP  (cytosol)

106. 4-methyl-trans-hex-2-enoyl-ACP:NAD+ oxidoreductase (A-specific), EC 1.3.1.0
   NADH + H+ + 4-methyl-trans-hex-2-enoyl-ACP => NAD + 4-methyl-hexanoyl-ACP  (cytosol)
   Genes: 1423733_._3_._peg_._3679

107. 4-methyl-hexanoyl-ACP:malonyl-[acyl-carrier-protein] C-acyltransferase (decarboxylating), EC 2.3.1.0
   Malonyl-acyl-carrierprotein- + 4-methyl-hexanoyl-ACP => CO2 + ACP + 6-methyl-3-oxo-octanoyl-ACP  (cytosol)
   Genes: 1423733_._3_._peg_._23 and 1423733_._3_._peg_._28

108. 6-methyl-3-oxo-octanoyl-ACP:NADP+ oxidoreductase, EC 1.1.1.0
   NADPH + H+ + 6-methyl-3-oxo-octanoyl-ACP => NADP + 6-methyl-3-hydroxy-octanoyl-ACP  (cytosol)

109. 6-methyl-3-hydroxy-octanoyl-ACP hydro-lyase, EC 4.2.1.0
   6-methyl-3-hydroxy-octanoyl-ACP => H2O + 6-methyl-trans-oct-2-enoyl-ACP  (cytosol)

110. 6-methyl-trans-oct-2-enoyl-ACP:NAD+ oxidoreductase (A-specific), EC 1.3.1.0
   NADH + H+ + 6-methyl-trans-oct-2-enoyl-ACP => NAD + 6-methyl-octanoyl-ACP  (cytosol)
   Genes: 1423733_._3_._peg_._3679

111. 6-methyl-octanoyl-ACP:malonyl-[acyl-carrier-protein] C-acyltransferase (decarboxylating), EC 2.3.1.0
   Malonyl-acyl-carrierprotein- + 6-methyl-octanoyl-ACP => CO2 + ACP + 8-methyl-3-oxo-decanoyl-ACP  (cytosol)
   Genes: 1423733_._3_._peg_._23 and 1423733_._3_._peg_._28

112. 8-methyl-3-oxo-decanoyl-ACP:NADP+ oxidoreductase, EC 1.1.1.0
   NADPH + H+ + 8-methyl-3-oxo-decanoyl-ACP => NADP + 8-methyl-3-hydroxy-decanoyl-ACP  (cytosol)

113. 8-methyl-3-hydroxy-decanoyl-ACP hydro-lyase, EC 4.2.1.0
   8-methyl-3-hydroxy-decanoyl-ACP => H2O + 8-methyl-trans-dec-2-enoyl-ACP  (cytosol)

114. 8-methyl-trans-dec-2-enoyl-ACP:NAD+ oxidoreductase (A-specific), EC 1.3.1.0
   NADH + H+ + 8-methyl-trans-dec-2-enoyl-ACP => NAD + 8-methyl-decanoyl-ACP  (cytosol)
   Genes: 1423733_._3_._peg_._3679

115. 8-methyl-decanoyl-ACP:malonyl-[acyl-carrier-protein] C-acyltransferase (decarboxylating), EC 2.3.1.0
   Malonyl-acyl-carrierprotein- + 8-methyl-decanoyl-ACP => CO2 + ACP + 10-methyl-3-oxo-dodecanoyl-ACP  (cytosol)
   Genes: 1423733_._3_._peg_._23 and 1423733_._3_._peg_._28

116. 10-methyl-3-oxo-dodecanoyl-ACP:NADP+ oxidoreductase, EC 1.1.1.0
   NADPH + H+ + 10-methyl-3-oxo-dodecanoyl-ACP => NADP + 10-methyl-3-hydroxy-dodecanoyl-ACP  (cytosol)

117. 10-methyl-3-hydroxy-dodecanoyl-ACP hydro-lyase, EC 4.2.1.0
   10-methyl-3-hydroxy-dodecanoyl-ACP => H2O + 10-methyl-trans-dodec-2-enoyl-ACP  (cytosol)

118. 10-methyl-trans-dodec-2-enoyl-ACP:NAD+ oxidoreductase (A-specific), EC 1.3.1.0
   NADH + H+ + 10-methyl-trans-dodec-2-enoyl-ACP => NAD + 10-methyl-dodecanoyl-ACP  (cytosol)
   Genes: 1423733_._3_._peg_._3679

119. 10-methyl-dodecanoyl-ACP:malonyl-[acyl-carrier-protein] C-acyltransferase (decarboxylating), EC 2.3.1.0
   Malonyl-acyl-carrierprotein- + 10-methyl-dodecanoyl-ACP => CO2 + ACP + 12-methyl-3-oxo-tetra-decanoyl-ACP  (cytosol)
   Genes: 1423733_._3_._peg_._23 and 1423733_._3_._peg_._28

120. 12-methyl-3-oxo-tetra-decanoyl-ACP:NADP+ oxidoreductase, EC 1.1.1.0
   NADPH + H+ + 12-methyl-3-oxo-tetra-decanoyl-ACP => NADP + 12-methyl-3-hydroxy-tetra-decanoyl-ACP  (cytosol)

121. 12-methyl-3-hydroxy-tetra-decanoyl-ACP hydro-lyase, EC 4.2.1.0
   12-methyl-3-hydroxy-tetra-decanoyl-ACP => H2O + 12-methyl-trans-tetra-dec-2-enoyl-ACP  (cytosol)

122. 12-methyl-trans-tetra-dec-2-enoyl-ACP:NAD+ oxidoreductase (A-specific), EC 1.3.1.0
   NADH + H+ + 12-methyl-trans-tetra-dec-2-enoyl-ACP => NAD + 12-methyl-tetra-decanoyl-ACP  (cytosol)
   Genes: 1423733_._3_._peg_._3679

123. 12-methyl-tetra-decanoyl-ACP:malonyl-[acyl-carrier-protein] C-acyltransferase (decarboxylating), EC 2.3.1.0
   Malonyl-acyl-carrierprotein- + 12-methyl-tetra-decanoyl-ACP => CO2 + ACP + 14-methyl-3-oxo-hexa-decanoyl-ACP  (cytosol)
   Genes: 1423733_._3_._peg_._23 and 1423733_._3_._peg_._28

124. 14-methyl-3-oxo-hexa-decanoyl-ACP:NADP+ oxidoreductase, EC 1.1.1.0
   NADPH + H+ + 14-methyl-3-oxo-hexa-decanoyl-ACP => NADP + 14-methyl-3-hydroxy-hexa-decanoyl-ACP  (cytosol)

125. 14-methyl-3-hydroxy-hexa-decanoyl-ACP hydro-lyase, EC 4.2.1.0
   14-methyl-3-hydroxy-hexa-decanoyl-ACP => H2O + 14-methyl-trans-hexa-dec-2-enoyl-ACP  (cytosol)

126. 14-methyl-trans-hexa-dec-2-enoyl-ACP:NAD+ oxidoreductase (A-specific), EC 1.3.1.0
   NADH + H+ + 14-methyl-trans-hexa-dec-2-enoyl-ACP => NAD + 14-methyl-hexa-decanoyl-ACP  (cytosol)
   Genes: 1423733_._3_._peg_._3679

127. isohexadecanoyl-lipoteichoic acid synthesis (n=24), linked, unsubstituted, EC 2.7.8.12
   24 CDPglycerol + Diglucosyl-1,2 diisohexadecanoylglycerol <=> 24 CMP + 24 H+ + Isohexadecanoyllipoteichoic acid (n=24), linked, unsubstituted  (cytosol)
   Genes: 1423733_._3_._peg_._4455 or 1423733_._3_._peg_._4456

128. isohexadecanoyl-lipoteichoic acid synthesis (n=24), unlinked, D-alanine substituted
   24 ATP + 24 D-Alanine + Isohexadecanoyllipoteichoic acid (n=24), linked, unsubstituted => 24 PPi + 24 AMP + 48 H+ + Isohexadecanoyllipoteichoic acid (n=24), linked, D-alanine substituted  (cytosol)
   Genes: 1423733_._3_._peg_._3358

129. citrate hydroxymutase, EC 4.2.1.3
   Citrate <=> Isocitrate  (cytosol)
   Genes: 1423733_._3_._peg_._2842 or 1423733_._3_._peg_._2843 or 1423733_._3_._peg_._730

130. (S,S)-Butane-2,3-diol:NAD+ oxidoreductase
   NAD + (S,S)-2,3-Butanediol <=> NADH + H+ + (S)-Acetoin  (cytosol)
   Genes: 1423733_._3_._peg_._1375

131. DNA replication
   => DNA replication  (cytosol)
   Genes: (1423733_._3_._peg_._1541 or 1423733_._3_._peg_._3241) and (1423733_._3_._peg_._1606 or 1423733_._3_._peg_._1607) and (1423733_._3_._peg_._1690 or 1423733_._3_._peg_._1691 or 1423733_._3_._peg_._1692) and (1423733_._3_._peg_._1808 or 1423733_._3_._peg_._1809) and (1423733_._3_._peg_._301 or 1423733_._3_._peg_._302) and (1423733_._3_._peg_._303 or 1423733_._3_._peg_._304) and (1423733_._3_._peg_._318 or 1423733_._3_._peg_._319 or 1423733_._3_._peg_._320) and (1423733_._3_._peg_._373 or 1423733_._3_._peg_._374) and (1423733_._3_._peg_._520 or 1423733_._3_._peg_._521) and (1423733_._3_._peg_._527 or 1423733_._3_._peg_._528) and (1423733_._3_._peg_._529 or 1423733_._3_._peg_._530) and (1423733_._3_._peg_._61 or 1423733_._3_._peg_._62) and (1423733_._3_._peg_._87 or 1423733_._3_._peg_._88 or 1423733_._3_._peg_._89) and 1423733_._3_._peg_._1817 and 1423733_._3_._peg_._349 and 1423733_._3_._peg_._365 and 1423733_._3_._peg_._366 and 1423733_._3_._peg_._522 and 1423733_._3_._peg_._532

132. ATP:guanidinoethyyl-methyl-phosphate phosphotransferase, EC 2.7.3.7
   ATP + Guanidinoethyl methyl phosphate <=> ADP + H+ + N'-Phosphoguanidinoethyl methyl phosphate  (cytosol)
   Genes: 1423733_._3_._peg_._1480 or 1423733_._3_._peg_._1481 or 1423733_._3_._peg_._1482 or 1423733_._3_._peg_._1483 or 1423733_._3_._peg_._4681 or 1423733_._3_._peg_._4682 or 1423733_._3_._peg_._4683 or 1423733_._3_._peg_._4684

133. O-Succinylbenzoyl-CoA 1,4-dihydroxy-2-naphthoate-lyase, EC 4.1.3.36
   Succinylbenzoyl-CoA => CoA + 1-4-Dihydroxy-2-naphthoate  (cytosol)
   Genes: 1423733_._3_._peg_._2415

134. ATP:D-ribose-5-phosphate 1-phosphotransferase, EC 2.7.1.18
   ATP + H+ + ribose-5-phosphate <=> ADP + Ribose 1,5-bisphosphate  (cytosol)
   Genes: 1423733_._3_._peg_._2609

135. rxn03463, EC 2.4.99.8
   CMP-N-acetylneuraminate + GT1a <=> CMP + H+ + GQ1  (cytosol)
   Genes: 1423733_._3_._peg_._46

136. Acylneuraminyl hydrolase, EC 3.2.1.18
   Neu5Ac + GT1b <=> H2O + GQ1  (cytosol)
   Genes: 1423733_._3_._peg_._1146 or 1423733_._3_._peg_._2026 or 1423733_._3_._peg_._2027 or 1423733_._3_._peg_._2028

137. Lactose galactohydrolase, EC 3.2.1.108, 3.2.1.23
   H2O + LACT <=> D-Glucose + Galactose  (cytosol)
   Genes: (1423733_._3_._peg_._2404 or 1423733_._3_._peg_._2405) or (1423733_._3_._peg_._1200 or 1423733_._3_._peg_._574 or 1423733_._3_._peg_._576) or 1423733_._3_._peg_._2406 or (1423733_._3_._peg_._1200 or 1423733_._3_._peg_._574 or 1423733_._3_._peg_._576)

138. Maltodextrin glucosidase (maltopentaose)
   H2O + Maltopentaose <=> D-Glucose + Maltotetraose  (cytosol)
   Genes: 1423733_._3_._peg_._2845 or 1423733_._3_._peg_._2846

139. Maltodextrin glucosidase (maltohexaose)
   H2O + Maltohexaose <=> D-Glucose + Maltopentaose  (cytosol)
   Genes: 1423733_._3_._peg_._2845 or 1423733_._3_._peg_._2846

140. Maltodextrin glucosidase (maltotetraose)
   H2O + Maltotetraose <=> D-Glucose + Amylotriose  (cytosol)
   Genes: 1423733_._3_._peg_._2845 or 1423733_._3_._peg_._2846

141. D-glucose aldose-ketose-isomerase, EC 5.3.1.5
   D-Glucose <=> D-Fructose  (cytosol)
   Genes: 1423733_._3_._peg_._1981 or (1423733_._3_._peg_._3737 or 1423733_._3_._peg_._3738 or 1423733_._3_._peg_._4754 or 1423733_._3_._peg_._4755)

142. ATP:D-fructose 6-phosphotransferase, EC 2.7.1.1, 2.7.1.4
   ATP + D-Fructose <=> ADP + H+ + D-fructose-6-phosphate  (cytosol)
   Genes: 1423733_._3_._peg_._3739

143. ITP:D-fructose-6-phosphate 1-phosphotransferase, EC 2.7.1.11
   ITP + D-fructose-6-phosphate <=> H+ + IDP + D-fructose-1,6-bisphosphate  (cytosol)
   Genes: 1423733_._3_._peg_._3325 or 1423733_._3_._peg_._3326 or 1423733_._3_._peg_._4261

144. UTP:D-fructose-6-phosphate 1-phosphotransferase, EC 2.7.1.11
   UTP + D-fructose-6-phosphate <=> UDP + H+ + D-fructose-1,6-bisphosphate  (cytosol)
   Genes: 1423733_._3_._peg_._3325 or 1423733_._3_._peg_._3326 or 1423733_._3_._peg_._4261

145. ADP:D-fructose-6-phosphate 1-phosphotransferase, EC 2.7.1.146
   ADP + D-fructose-6-phosphate <=> AMP + 2 H+ + D-fructose-1,6-bisphosphate  (cytosol)
   Genes: 1423733_._3_._peg_._766 or 1423733_._3_._peg_._891 or 1423733_._3_._peg_._892

146. CTP:D-fructose-6-phosphate 1-phosphotransferase, EC 2.7.1.11
   CTP + D-fructose-6-phosphate <=> H+ + CDP + D-fructose-1,6-bisphosphate  (cytosol)
   Genes: 1423733_._3_._peg_._3325 or 1423733_._3_._peg_._3326 or 1423733_._3_._peg_._4261

147. D-glucose-6-phosphate aldose-ketose-isomerase, EC 5.3.1.9
   D-glucose-6-phosphate <=> D-fructose-6-phosphate  (cytosol)
   Genes: 1423733_._3_._peg_._3737 or 1423733_._3_._peg_._3738 or 1423733_._3_._peg_._4754 or 1423733_._3_._peg_._4755

148. Maltodextrin glucosidase (maltoheptaose)
   H2O + Maltoheptaose <=> D-Glucose + Maltohexaose  (cytosol)
   Genes: 1423733_._3_._peg_._2845 or 1423733_._3_._peg_._2846

149. beta-glucosidase (methyl-alpha-D-glucoside), EC 3.2.1.21
   H2O + alpha-Methyl-D-glucoside <=> D-Glucose + Methanol  (cytosol)
   Genes: 1423733_._3_._peg_._1146 or 1423733_._3_._peg_._2026 or 1423733_._3_._peg_._2027 or 1423733_._3_._peg_._2028

150. beta-glucosidase, EC 3.2.1.21
   H2O + beta-Methylglucoside <=> D-Glucose + Methanol  (cytosol)
   Genes: 1423733_._3_._peg_._1146 or 1423733_._3_._peg_._2026 or 1423733_._3_._peg_._2027 or 1423733_._3_._peg_._2028

151. Gal-beta1->3GalNAc-beta1->4Gal-beta1->4Glc-beta1->1'Cer galactohydrolase, EC 3.2.1.23
   H2O + GA1 <=> Galactose + GA2  (cytosol)
   Genes: 1423733_._3_._peg_._1200 or 1423733_._3_._peg_._574 or 1423733_._3_._peg_._576

152. rxn06752, EC 3.2.1.18
   H2O + GM2 <=> Neu5Ac + GA2  (cytosol)
   Genes: 1423733_._3_._peg_._1146 or 1423733_._3_._peg_._2026 or 1423733_._3_._peg_._2027 or 1423733_._3_._peg_._2028

153. rxn06394, EC 3.2.1.18
   Neu5Ac + LacCer <=> H2O + GM3  (cytosol)
   Genes: 1423733_._3_._peg_._1146 or 1423733_._3_._peg_._2026 or 1423733_._3_._peg_._2027 or 1423733_._3_._peg_._2028

154. rxn03467, EC 3.2.1.18
   H2O + GT1b <=> Neu5Ac + GD1b  (cytosol)
   Genes: 1423733_._3_._peg_._1146 or 1423733_._3_._peg_._2026 or 1423733_._3_._peg_._2027 or 1423733_._3_._peg_._2028